A KEGG organism pathway
Organism: Agrococcus sp. Marseille-Q4369 (Prokaryotes > Bacteria > Actinomycetota > Agrococcus)
The steps and any description are KEGG's general ones. This genome's genes are matched to them by orthology.

[Interactions and regulation (reference wiring, genes placed by orthology)]
  Orthophosphate is linked to JSQ78_11735 [phoR] (relation type not given).
  Orthophosphate is linked to JSQ78_06295 [senX3] (relation type not given).
  JSQ78_06295 [senX3] activates JSQ78_06290 [regX3] by phosphorylation.
  JSQ78_06290 [regX3] induces expression of pstS and JSQ78_06295 [senX3].
  Potassium cation activates JSQ78_04100 [kdpD].
  JSQ78_04100 [kdpD] activates JSQ78_04105 [kdpE] by phosphorylation.
  JSQ78_04105 [kdpE] induces expression of kdpA, kdpB and kdpC.
  JSQ78_05550 [mtrB] activates JSQ78_05555 [mtrA] by phosphorylation.
  JSQ78_05555 [mtrA] induces expression of dnaA.

[Genes]
  JSQ78_11735: hypothetical protein [K07636; EC 2.7.13.3]
  JSQ78_06295: two-component sensor histidine kinase [K07768; EC 2.7.13.3]
  JSQ78_06290: response regulator transcription factor [K07776]
  pstS (JSQ78_06370): phosphate ABC transporter substrate-binding protein PstS [K02040]
  JSQ78_04100: sensor histidine kinase KdpD [K07646; EC 2.7.13.3]
  JSQ78_04105: response regulator [K07667]
  kdpA (JSQ78_04085): potassium-transporting ATPase subunit KdpA [K01546]
  kdpB (JSQ78_04090): potassium-transporting ATPase subunit KdpB [K01547; EC 7.2.2.6]
  kdpC (JSQ78_04095): potassium-transporting ATPase subunit KdpC [K01548]
  JSQ78_05700: tripartite tricarboxylate transporter permease [K07793]
  JSQ78_05705: tripartite tricarboxylate transporter TctB family protein [K07794]
  JSQ78_05710: tripartite tricarboxylate transporter substrate binding protein [K07795]
  JSQ78_02520: COX15/CtaA family protein [K02259; EC 1.17.99.9]
  JSQ78_00110: trypsin-like peptidase domain-containing protein [K08372; EC 3.4.21.-]
  JSQ78_05550: HAMP domain-containing histidine kinase [K07654; EC 2.7.13.3]
  JSQ78_05555: response regulator transcription factor [K07670]
  dnaA (JSQ78_08995): chromosomal replication initiator protein DnaA [K02313]
  JSQ78_00185: zinc ABC transporter substrate-binding protein [K11601]
  JSQ78_00190: metal ABC transporter ATP-binding protein [K11603; EC 7.2.2.5]
  JSQ78_00195: metal ABC transporter permease [K11602]
  JSQ78_11040: M15 family metallopeptidase [K07260; EC 3.4.17.14]
  JSQ78_03300: CoA ester lyase [K01644; EC 4.1.3.34]
  JSQ78_11025: CoA ester lyase [K01644; EC 4.1.3.34]
  JSQ78_00245: CpaF family protein [K02283; EC 7.4.2.8]
  JSQ78_11865: TadA family conjugal transfer-associated ATPase [K02283; EC 7.4.2.8]
  JSQ78_00250: type II secretion system F family protein [K12510]
  JSQ78_11870: type II secretion system F family protein [K12510]
  JSQ78_00255: type II secretion system F family protein [K12511]
  JSQ78_01765: glutamine synthetase [K01915; EC 6.3.1.2]
  glnA (JSQ78_01780): type I glutamate--ammonia ligase [K01915; EC 6.3.1.2]
  JSQ78_10900: short-chain fatty acid transporter [K02106]
  JSQ78_03950: acetyl-CoA C-acyltransferase [K00626; EC 2.3.1.9]
  JSQ78_05055: type II secretion system protein [K02650]
  glsA (JSQ78_09565): glutaminase A [K01425; EC 3.5.1.2]
  JSQ78_09570: glutaminase [K01425; EC 3.5.1.2]
  JSQ78_05920: cytochrome ubiquinol oxidase subunit I [K00425; EC 7.1.1.7]
  cydB (JSQ78_05925): cytochrome d ubiquinol oxidase subunit II [K00426; EC 7.1.1.7]
  JSQ78_05850: low molecular weight phosphatase family protein [K25307; EC 3.1.3.48]

The pathway described above: Two-component system - Agrococcus sp. Marseille-Q4369
KEGG pathway agro02020
Class: Environmental Information Processing > Signal transduction

Two-component signal transduction systems enable bacteria to sense, respond, and adapt to changes in their environment or in their intracellular state. Each two-component system consists of a sensor protein-histidine kinase (HK) and a response regulator (RR). In the prototypical two-component pathway, the sensor HK phosphorylates its own conserved His residue in response to a signal(s) in the environment. Subsequently, the phosphoryl group of HK is transferred onto a specific Asp residue on the RR. The activated RR can then effect changes in cellular physiology, often by regulating gene expression. Two-component pathways thus often enable cells to sense and respond to stimuli by inducing changes in transcription.
